thiazole biosynthesis I (facultative anaerobic bacteria) in Phocaeicola vulgatus ATCC 8482
Subsystem of Generated by homology with MetaCyc database (JunGeng/Microbiota-D3), a genome-scale metabolic model of Phocaeicola vulgatus ATCC 8482. It holds 3 reactions and 5 genes.

- D-glyceraldehyde 3-phosphate + H+ + pyruvate → CO2 + 1-deoxy-D-xylulose 5-phosphate in the system. 1-deoxy-D-xylulose-5-phosphate synthase;1-deoxy-D-xylulose 5-phosphate synthase;1-deoxyxylulose-5-phosphate synthase (EC 2.2.1.7), encoded by BVU_RS01830 or WP_011965312.1 or BVU_RS15580. Rhea 12606; KEGG R05636.
- 2-iminoacetate + 1-deoxy-D-xylulose 5-phosphate + C-terminal Gly-NH-CH(2)-C(O)SH residue → 2-[(2R,5Z)-2-carboxy-4-methylthiazol-5(2H)-ylidene]ethyl phosphate + C-terminal Gly-Gly residue + 2 H2O in the system. thiazole synthase;1-deoxy-D-xylulose 5-phosphate:thiol sulfurtransferase (EC 2.8.1.10), encoded by BVU_RS17785. PMID 14567704. Rhea 26300; KEGG R10247.
- NADPH + S-Adenosyl-L-methionine + L-tyrosine → 5'-deoxyadenosine + 4-methylphenol + 2-iminoacetate + L-methionine + NADP+ + H+ in the system. 2-iminoacetate synthase (EC 4.1.99.19), encoded by thiH. PMID 17403671. Rhea 26364; KEGG R10246.

Genes: BVU_RS01830, WP_011965312.1, BVU_RS15580, BVU_RS17785, thiH